# De Novo Triacylglycerol Biosynthesis TG(18:1(11Z)/20:0/20:0) (SMP0066220, PW067230)

Organism: Mus musculus
Category: Metabolic

## Description
A triglyceride (TG, triacylglycerol, TAG, or triacylglyceride) is an ester derived from glycerol and three fatty acids. Triglycerides are the main constituents of body fat in humans and other animals, as well as vegetable fat. They are also present in the blood to enable the bidirectional transference of adipose fat and blood glucose from the liver, and are a major component of human skin oils (Wikipedia). De novo biosynthesis of triglycerides is also known as the phosphatidic acid pathway, and it is mainly associated with the liver and adipose tissue. All membrane-localized enzymes are coloured dark green in the image. First, dihydroxyacetone phosphate (or glycerone phosphate) from glycolysis is used by the cytosolic enzyme glycerol-3-phosphate dehydrogenase [NAD(+)] to synthesize sn-glycerol 3-phosphate. Second, the mitochondrial outer membrane enzyme glycerol-3-phosphate acyltransferase esterifies an acyl-group to the sn-1 position of sn-glycerol 3-phosphate to form 1-acyl-sn-glycerol 3-phosphate (lysophosphatidic acid or LPA). The next three steps are localized to the endoplasmic reticulum membrane. The enzyme 1-acyl-sn-glycerol-3-phosphate acyltransferase converts LPA into phosphatidic acid (1,2-diacyl-sn-glycerol 3-phosphate) by esterifying an acyl-group to the sn-2 position of the glycerol backbone. Next, magnesium-dependent phosphatidate phosphatase catalyzes the conversion of phosphatidic acid into diacylglycerol. Last, the enzyme diacylglycerol O-acyltransferase synthesizes triacylglycerol from diacylglycerol and a fatty acyl-CoA.

## Steps
1. NADH + Dihydroxyacetone phosphate + Hydrogen Ion => NAD + Glycerol 3-phosphate; enzyme: Glycerol-3-phosphate dehydrogenase [NAD(+)], cytoplasmic (Gpd1)
2. Glycerol 3-phosphate + cis-Vaccenoyl-CoA => Coenzyme A + LPA(18:1(11Z)/0:0); enzyme: Glycerol-3-phosphate acyltransferase 1, mitochondrial (Gpam)
3. Transport: LPA(18:1(11Z)/0:0) [Mitochondrial Outer Membrane] => LPA(18:1(11Z)/0:0) [Endoplasmic Reticulum Membrane]
4. Eicosanoyl-CoA + LPA(18:1(11Z)/0:0) => Coenzyme A + PA(18:1(11Z)/20:0); enzyme: 1-acyl-sn-glycerol-3-phosphate acyltransferase beta (Agpat2)
5. Water + PA(18:1(11Z)/20:0) => DG(18:1(11Z)/20:0/0:0) + Phosphate; enzyme: Phosphatidate phosphatase LPIN1 (Lpin1)
6. DG(18:1(11Z)/20:0/0:0) + Eicosanoyl-CoA => Coenzyme A + TG(18:1(11Z)/20:0/20:0); enzyme: Diacylglycerol O-acyltransferase 1 (Dgat1)

## Linked pathways
Glycolysis via Dihydroxyacetone phosphate

## Proteins
Diacylglycerol O-acyltransferase 1 (Dgat1, Q9Z2A7); Glycerol-3-phosphate acyltransferase 1, mitochondrial (Gpam, Q61586); Phosphatidate phosphatase LPIN1 (Lpin1, Q91ZP3); 1-acyl-sn-glycerol-3-phosphate acyltransferase beta (Agpat2, Q8K3K7); Glycerol-3-phosphate dehydrogenase [NAD(+)], cytoplasmic (Gpd1, P13707)

## Metabolites
Coenzyme A; DG(18:1(11Z)/20:0/0:0); Dihydroxyacetone phosphate; Eicosanoyl-CoA; Glycerol 3-phosphate; Hydrogen Ion; LPA(18:1(11Z)/0:0); NAD; NADH; PA(18:1(11Z)/20:0); Phosphate; TG(18:1(11Z)/20:0/20:0); Water; cis-Vaccenoyl-CoA